One subsystem of ecoli-GEM (hongzhonglu/AlphaGEM), a genome-scale metabolic model of Escherichia coli str. K-12 substr. MG1655: 17 reactions and 19 genes.
The model file names no subsystems; reactions are grouped by the subsystem or pathway that their identifiers have in BiGG, VMH, KEGG or MetaCyc, so a group may be only a fragment of its pathway.

1. allantoinase, EC 3.5.2.5
   H2O + Allantoin -> Allantoate + H+  (cytoplasm)
   Genes: allB

2. Allantoate amidinohydrolase
   H2O + Allantoate + 2 H+ -> CO2 + Ammonium + S-ureidoglycine  (cytoplasm)
   Genes: allC

3. ureidoglycine aminohydrolase
   H2O + S-ureidoglycine -> Ammonium + (-)-Ureidoglycolate  (cytoplasm)
   Genes: allE

4. Ureidoglycolate hydrolase
   H2O + 2 H+ + (-)-Ureidoglycolate -> CO2 + 2 Ammonium + Glyoxylate  (cytoplasm)
   Genes: allA

5. Cyanate aminohydrolase, EC 4.2.1.104
   Bicarbonate + 3 H+ + Cyanate -> 2 CO2 + Ammonium  (cytoplasm)
   Genes: cynS

6. Carbamate kinase, EC 2.7.2.2
   CO2 + Ammonium + ATP <-> 2 H+ + ADP + Carbamoyl phosphate  (cytoplasm)
   Genes: ybcF

7. Nitrate reductase (Ubiquinol-8)
   Nitrate [peroxisome] + Ubiquinol-8 [cytoplasm] -> H2O [peroxisome] + Nitrite [peroxisome] + Ubiquinone-8 [cytoplasm]
   Genes: napG and napC and napH and napA and napB

8. nitrite Reductase (Menaquinole-8, periplasm)
   Nitrite [peroxisome] + 2 H+ [peroxisome] + 3 Menaquinol 8 [cytoplasm] -> 2 H2O [peroxisome] + Ammonium [peroxisome] + 3 Menaquinone 8 [cytoplasm]
   Genes: nrfA and nrfB and nrfC and nrfD

9. nitrite Reductase (Ubiquinole-8, periplasm)
   Nitrite [peroxisome] + 2 H+ [peroxisome] + 3 Ubiquinol-8 [cytoplasm] -> 2 H2O [peroxisome] + Ammonium [peroxisome] + 3 Ubiquinone-8 [cytoplasm]
   Genes: nrfA and nrfB and nrfC and nrfD

10. Nitrate reductase (Menaquinol-8) (periplasm), EC 1.7.99.4
   Nitrate [peroxisome] + Menaquinol 8 [cytoplasm] -> H2O [peroxisome] + Nitrite [peroxisome] + Menaquinone 8 [cytoplasm]
   Genes: napA and napB and napC

11. nitric oxide dioxygenase, EC 1.14.12.17
   2 O2 + 2 Nitric oxide + Nicotinamide adenine dinucleotide phosphate - reduced -> 2 Nitrate + H+ + Nicotinamide adenine dinucleotide phosphate  (cytoplasm)
   Genes: hmp

12. nitric oxide dioxygenase, EC 1.14.12.17
   2 O2 + 2 Nitric oxide + Nicotinamide adenine dinucleotide - reduced -> 2 Nitrate + H+ + Nicotinamide adenine dinucleotide  (cytoplasm)
   Genes: hmp

13. NADH:flavorubredoxin oxidoreductase, EC 1.7.1.14
   2 Nitric oxide + H+ + Nicotinamide adenine dinucleotide - reduced -> H2O + Nitrous oxide + Nicotinamide adenine dinucleotide  (cytoplasm)
   Genes: norW and norV

14. 4-(2-Aminoethyl)-1,2-benzenediol:oxygen oxidoreductase(deaminating)(flavin-containing)
   H2O + O2 + Dopamine -> Hydrogen peroxide + 3,4-Dihydroxyphenylacetaldehyde + Ammonium  (peroxisome)
   Genes: tynA

15. Tyramine:oxygen oxidoreductase(deaminating)(flavin-containing) (periplasm)
   H2O + O2 + Tyramine -> 4-Hydroxyphenylacetaldehyde + Hydrogen peroxide + Ammonium  (peroxisome)
   Genes: tynA

16. Phenethylamine oxidase
   H2O + O2 + Phenethylamine -> Hydrogen peroxide + Phenylacetaldehyde + Ammonium  (peroxisome)
   Genes: tynA

17. oxamate transcarbamoylase, EC 2.1.3.5
   Phosphate + Oxalureate -> Carbamoyl phosphate + Oxamate  (cytoplasm)

Subsystem: Nitrogen metabolism